Organism: Bos taurus
Category: Metabolite Pathway / Metabolic
Propagated by homology from SMP0015194

## Reactions
1. L-Serine + PC(16:1(9Z)/22:4(7Z,10Z,13Z,16Z)) => Choline + PS(16:1(9Z)/22:4(7Z,10Z,13Z,16Z)); enzyme: Phosphatidylserine synthase 1 (PTDSS1); EC 2.7.8.-
2. Transport: PS(16:1(9Z)/22:4(7Z,10Z,13Z,16Z)) [Endoplasmic Reticulum Membrane] => PS(16:1(9Z)/22:4(7Z,10Z,13Z,16Z)) [Mitochondrial Inner Membrane]
3. PS(16:1(9Z)/22:4(7Z,10Z,13Z,16Z)) => PE(16:1(9Z)/22:4(7Z,10Z,13Z,16Z)) + Carbon dioxide; enzyme: Phosphatidylserine decarboxylase proenzyme, mitochondrial (PISD)
4. Transport: PE(16:1(9Z)/22:4(7Z,10Z,13Z,16Z)) [Endoplasmic Reticulum Membrane] => PE(16:1(9Z)/22:4(7Z,10Z,13Z,16Z)) [Mitochondrial Inner Membrane]
5. Ethanolamine + Adenosine triphosphate => Adenosine diphosphate + Hydrogen Ion + O-Phosphoethanolamine; enzyme: Choline kinase alpha (CHKA); EC 2.7.1.82
6. Cytidine triphosphate + O-Phosphoethanolamine => CDP-Ethanolamine + Pyrophosphate; enzyme: Ethanolamine-phosphate cytidylyltransferase (PCYT2); EC 2.7.7.14
7. CDP-Ethanolamine + DG(16:1(9Z)/22:4(7Z,10Z,13Z,16Z)/0:0) => Cytidine monophosphate + PE(16:1(9Z)/22:4(7Z,10Z,13Z,16Z)); enzyme: Ethanolaminephosphotransferase 1 (SELENOI)

## Linked pathways
Phosphatidylcholine Biosynthesis via PC(16:1(9Z)/22:4(7Z,10Z,13Z,16Z))

## Proteins
Phosphatidylserine decarboxylase proenzyme, mitochondrial (PISD, Q58DH2); Ethanolamine-phosphate cytidylyltransferase (PCYT2, Q5EA75); Choline kinase alpha (CHKA, F1MI39); Phosphatidylserine synthase 1 (PTDSS1, Q2KHY9); Ethanolaminephosphotransferase 1 (SELENOI, Q17QM4)

## Metabolites
Adenosine diphosphate; Adenosine triphosphate; CDP-Ethanolamine; Carbon dioxide; Choline; Cytidine monophosphate; Cytidine triphosphate; DG(16:1(9Z)/22:4(7Z,10Z,13Z,16Z)/0:0); Ethanolamine; Hydrogen Ion; L-Serine; O-Phosphoethanolamine; PC(16:1(9Z)/22:4(7Z,10Z,13Z,16Z)); PE(16:1(9Z)/22:4(7Z,10Z,13Z,16Z)); PS(16:1(9Z)/22:4(7Z,10Z,13Z,16Z)); Pyrophosphate

## Description
Phosphatidylethanolamines (PE) are a class of phospholipids that incorporate a phosphoric acid headgroup into a diacylglycerol backbone. They are the second most abundant phospholipid in eukaryotic cell membranes, and contrary to phosphatidylcholine, it is concentrated with phosphatidylserine in the cell membrane's inner leaflet. In the visualization, all enzymes that are dark green in colour are membrane-localized. The first pathway synthesizes phosphatidylethanolamine from ethanolamine via the Kennedy pathway. First, the cytosol-localized enzyme choline/ethanolamine kinase catalyzes the conversion of choline into phosphocholine. Second, choline-phosphate cytidylyltransferase, localized to the endoplasmic reticulum membrane, catalyzes the conversion of phosphocholine to CDP-choline. Last, choline/ethanolaminephosphotransferase catalyzes phosphatidylcholine biosynthesis from CDP-choline. It requires either magnesium or manganese ions as cofactors. Phosphatidylethanolamine is also synthesized from phosphatidylserine at the mitochondrial inner membrane by phosphatidylserine decarboxylase. Phosphatidylserine, itself, is synthesized using a base-exchange reaction with phosphatidylcholine. This reaction is catalyzed by phosphatidylserine synthase which is located in the endoplasmic reticulum membrane.

## References
PMID 19393038, PMID 16305752, PMID 6859873

Pathway: Phosphatidylethanolamine Biosynthesis PE(16:1(9Z)/22:4(7Z,10Z,13Z,16Z)) (SMP0082362, PW083380)